One subsystem of AGORA2 Rothia mucilaginosa ATCC 25296, a genome-scale metabolic model of Rothia mucilaginosa ATCC 25296, version 2.01: 18 reactions and 3 genes.

1. Hydrolysis of L-alanyl-L-aspartate, EC 3.4.11.23
   L-alanyl-L-aspartate + H2O <=> L-alanine + L-aspartate  (cytosol)
   Genes: (map or map) or ROTMU0001_RS05755 or (pepN or pepN)

2. Hydrolysis of L-alanyl-L-glutamine, EC 3.4.11.23
   L-alanyl-L-glutamine + H2O <=> L-alanine + L-glutamine  (cytosol)
   Genes: (map or map) or ROTMU0001_RS05755 or (pepN or pepN)

3. Hydrolysis of L-alanyl-L-glutamate, EC 3.4.11.23
   L-alanyl-L-glutamate + H2O <=> L-alanine + L-glutamate  (cytosol)
   Genes: (map or map) or ROTMU0001_RS05755 or (pepN or pepN)

4. Hydrolysis of L-alanylglycine, EC 3.4.11.23
   L-alanylglycine + H2O <=> L-alanine + Glycine  (cytosol)
   Genes: (map or map) or ROTMU0001_RS05755 or (pepN or pepN)

5. Hydrolysis of L-alanyl-L-histidine, EC 3.4.11.23
   L-alanyl-L-histidine + H2O <=> L-alanine + L-histidine  (cytosol)
   Genes: (map or map) or ROTMU0001_RS05755 or (pepN or pepN)

6. Hydrolysis of L-alanyl-L-leucine, EC 3.4.11.23
   L-alanyl-L-leucine + H2O <=> L-alanine + L-leucine  (cytosol)
   Genes: (map or map) or ROTMU0001_RS05755 or (pepN or pepN)

7. Hydrolysis of L-alanyl-L-threonine, EC 3.4.11.23
   L-alanyl-L-threonine + H2O <=> L-alanine + L-threonine  (cytosol)
   Genes: (map or map) or ROTMU0001_RS05755 or (pepN or pepN)

8. Hydrolysis of L-methionyl-L-alanine, EC 3.4.11.23
   H2O + L-methionyl-L-alanine <=> L-alanine + L-methionine  (cytosol)
   Genes: (map or map) or ROTMU0001_RS05755 or (pepN or pepN)

9. Hydrolysis of Glycyl-L-methionine, EC 3.4.11.23
   Glycyl-L-methionine + H2O <=> Glycine + L-methionine  (cytosol)
   Genes: (map or map) or ROTMU0001_RS05755 or (pepN or pepN)

10. Hydrolysis of Glycyl-L-asparagine, EC 3.4.11.23
   Glycyl-L-asparagine + H2O <=> L-asparagine + Glycine  (cytosol)
   Genes: (map or map) or ROTMU0001_RS05755 or (pepN or pepN)

11. Hydrolysis of Glycyl-L-aspartate, EC 3.4.11.23
   Glycyl-L-aspartate + H2O <=> L-aspartate + Glycine  (cytosol)
   Genes: (map or map) or ROTMU0001_RS05755 or (pepN or pepN)

12. Hydrolysis of Glycyl-L-glutamine, EC 3.4.11.23
   Glycyl-L-glutamine + H2O <=> L-glutamine + Glycine  (cytosol)
   Genes: (map or map) or ROTMU0001_RS05755 or (pepN or pepN)

13. Hydrolysis of Glycyl-L-glutamate, EC 3.4.11.23
   Glycyl-L-glutamate + H2O <=> L-glutamate + Glycine  (cytosol)
   Genes: (map or map) or ROTMU0001_RS05755 or (pepN or pepN)

14. Hydrolysis of Glycylleucine, EC 3.4.11.2
   Glycylleucine + H2O <=> Glycine + L-leucine  (cytosol)
   Genes: (map or map) or ROTMU0001_RS05755 or (pepN or pepN)

15. Hydrolysis of Glycylphenylalanine, EC 3.4.11.2
   Glycylphenylalanine + H2O <=> Glycine + L-phenylalanine  (cytosol)
   Genes: (map or map) or ROTMU0001_RS05755 or (pepN or pepN)

16. Hydrolysis of Prolylglycine, EC 3.4.13.18
   Glycylproline + H2O <=> Glycine + L-proline  (cytosol)
   Genes: (map or map) or ROTMU0001_RS05755 or (pepN or pepN)

17. Hydrolysis of Glycyl-L-tyrosine, EC 3.4.11.23
   Glycyl-L-tyrosine + H2O <=> Glycine + L-tyrosine  (cytosol)
   Genes: (map or map) or ROTMU0001_RS05755 or (pepN or pepN)

18. Gly-Cys aminopeptidase
   Gly-Cys + H2O => L-cysteine + Glycine  (cytosol)
   Genes: (map or map) or ROTMU0001_RS05755 or (pepN or pepN)

Genes: map, ROTMU0001_RS05755, pepN

Subsystem: Peptide metabolism